Pathway: Pyrimidine metabolism - Salinarchaeum sp. IM2453
KEGG pathway saim00240
Organism: Salinarchaeum sp. IM2453 (Prokaryotes > Archaea > Methanobacteriota > Salinarchaeum)
The steps and any description are KEGG's general ones. This genome's genes are matched to them by orthology.
Class: Metabolism > Nucleotide metabolism

[De novo pyrimidine biosynthesis, glutamine (+ PRPP) => UMP (module M00051, complete in this genome)]
(1) L-Glutamine => Carbamoyl phosphate. 2 ATP + L-Glutamine + HCO3- + H2O <=> 2 ADP + Orthophosphate + L-Glutamate + Carbamoyl phosphate (R00575, EC 6.3.5.5). Catalysed by carbamoyl-phosphate synthase large subunit: carB (K0C01_00250); carbamoyl-phosphate synthase small subunit: carA (K0C01_04260).
(2) Carbamoyl phosphate => N-Carbamoyl-L-aspartate. Carbamoyl phosphate + L-Aspartate <=> Orthophosphate + N-Carbamoyl-L-aspartate (R01397, EC 2.1.3.2). Catalysed by aspartate carbamoyltransferase catalytic subunit: pyrB (K0C01_01695); aspartate carbamoyltransferase regulatory subunit: pyrI (K0C01_01690).
(3) N-Carbamoyl-L-aspartate <=> (S)-Dihydroorotate. (S)-Dihydroorotate + H2O <=> N-Carbamoyl-L-aspartate (R01993, EC 3.5.2.3). Catalysed by dihydroorotase: K0C01_07195.
(4) (S)-Dihydroorotate <=> Orotate. (S)-Dihydroorotate + Quinone <=> Orotate + Hydroquinone (R01868, EC 1.3.5.2). Catalysed by dihydroorotate dehydrogenase: K0C01_06860.
(5) Orotate + 5-Phospho-alpha-D-ribose 1-diphosphate <=> Orotidine 5'-phosphate. Orotidine 5'-phosphate + Diphosphate <=> Orotate + 5-Phospho-alpha-D-ribose 1-diphosphate (R01870, EC 2.4.2.10). Catalysed by orotate phosphoribosyltransferase: pyrE (K0C01_05580).
(6) Orotidine 5'-phosphate => UMP. Orotidine 5'-phosphate <=> UMP + CO2 (R00965, EC 4.1.1.23). Catalysed by orotidine-5'-phosphate decarboxylase: pyrF (K0C01_06090).

[Pyrimidine ribonucleotide biosynthesis, UMP => UDP/UTP,CDP/CTP (module M00052, complete in this genome)]
(1) UMP <=> UDP. ATP + UMP <=> ADP + UDP (R00158, EC 2.7.4.22). Catalysed by uridylate kinase: pyrH (K0C01_03725).
(2) UDP <=> UTP. ATP + UDP <=> ADP + UTP (R00156, EC 2.7.4.6). Catalysed by nucleoside-diphosphate kinase: ndk (K0C01_01530).
(3) UTP => CTP. ATP + UTP + Ammonia <=> ADP + Orthophosphate + CTP (R00571, EC 6.3.4.2). Catalysed by CTP synthase: pyrG (K0C01_06340). Alternatively: ATP + UTP + L-Glutamine + H2O <=> ADP + Orthophosphate + CTP + L-Glutamate (R00573, EC 6.3.4.2). Catalysed by CTP synthase: pyrG.
(4) CTP <=> CDP. ATP + CDP <=> ADP + CTP (R00570, EC 2.7.4.6). Catalysed by nucleoside-diphosphate kinase: ndk.

[Pyrimidine deoxyribonucleotide biosynthesis, UDP => dTTP (module M00938, partly present)]
(1) UDP => dUDP. dUDP + Thioredoxin disulfide + H2O <=> Thioredoxin + UDP (R02018, EC 1.17.4.1). Catalysed by ribonucleoside-diphosphate reductase alpha chain: K0C01_06290.
(2) dUDP <=> dUTP. ATP + dUDP <=> ADP + dUTP (R02331, EC 2.7.4.6). Catalysed by nucleoside-diphosphate kinase: ndk.
(3) dUTP => dUMP. dUTP + H2O <=> dUMP + Diphosphate (R02100, EC 3.6.1.23). Catalysed by dUTP diphosphatase: K0C01_10220.
(4) dUMP => dTMP. dUMP + 5,10-Methylenetetrahydrofolate <=> Dihydrofolate + dTMP (R02101, EC 2.1.1.45). Catalysed by thymidylate synthase: thyA (K0C01_06875).
(5) dTMP => dTDP. ATP + dTMP <=> ADP + dTDP (R02094, EC 2.7.4.9). Catalysed by dTMP kinase: K0C01_02915, tmk (K0C01_04240).
(6) dTDP <=> dTTP. ATP + dTDP <=> ADP + dTTP (R02093, EC 2.7.4.6). Catalysed by nucleoside-diphosphate kinase: ndk.

[Deoxyribonucleotide biosynthesis, ADP/GDP/CDP/UDP => dATP/dGTP/dCTP/dUTP (module M00053, partly present)]
(1) ADP => dADP. dADP + Thioredoxin disulfide + H2O <=> Thioredoxin + ADP (R02017, EC 1.17.4.1). Catalysed by ribonucleoside-diphosphate reductase alpha chain: K0C01_06290.
(2) dADP => dATP. ATP + dADP <=> ADP + dATP (R01137, EC 2.7.4.6). Catalysed by nucleoside-diphosphate kinase: ndk.
(3) New starting compound: GDP => dGDP. dGDP + Thioredoxin disulfide + H2O <=> GDP + Thioredoxin (R02019, EC 1.17.4.1). Catalysed by ribonucleoside-diphosphate reductase alpha chain: K0C01_06290.
(4) dGDP => dGTP. ATP + dGDP <=> ADP + dGTP (R01857, EC 2.7.4.6). Catalysed by nucleoside-diphosphate kinase: ndk.
(5) New starting compound: CDP => dCDP. dCDP + Thioredoxin disulfide + H2O <=> Thioredoxin + CDP (R02024, EC 1.17.4.1). Catalysed by ribonucleoside-diphosphate reductase alpha chain: K0C01_06290.
(6) dCDP <=> dCTP. ATP + dCDP <=> ADP + dCTP (R02326, EC 2.7.4.6). Catalysed by nucleoside-diphosphate kinase: ndk.
(7) New starting compound: UDP => dUDP. Reaction R02018 (K0C01_06290), as in step 1 of module M00938.
(8) dUDP <=> dUTP. Reaction R02331 (ndk), as in step 2 of module M00938.

[Further reactions]
Uracil => UMP. UMP + Diphosphate <=> Uracil + 5-Phospho-alpha-D-ribose 1-diphosphate (R00966, EC 2.4.2.9). Catalysed by uracil phosphoribosyltransferase: upp (K0C01_07815).
UMP => Uridine. UMP + H2O <=> Uridine + Orthophosphate (R00963, EC 3.1.3.5). Catalysed by 5'/3'-nucleotidase: surE (K0C01_12550).
Uridine <=> Uracil. Uridine + Orthophosphate <=> Uracil + alpha-D-Ribose 1-phosphate (R01876, EC 2.4.2.3). Catalysed by uridine phosphorylase: K0C01_03370.
dUMP => dUDP. ATP + dUMP <=> ADP + dUDP (R02098, EC 2.7.4.9). Catalysed by dTMP kinase: K0C01_02915, tmk.
dUMP => Deoxyuridine. dUMP + H2O <=> Deoxyuridine + Orthophosphate (R02102, EC 3.1.3.5). Catalysed by 5'/3'-nucleotidase: surE.
Deoxyuridine <=> Uracil. Deoxyuridine + Orthophosphate <=> Uracil + 2-Deoxy-D-ribose 1-phosphate (R02484, EC 2.4.2.3). Catalysed by uridine phosphorylase: K0C01_03370.
dTMP => Thymidine. dTMP + H2O <=> Thymidine + Orthophosphate (R01569, EC 3.1.3.5). Catalysed by 5'/3'-nucleotidase: surE.
CMP => Cytidine. CMP + H2O <=> Cytidine + Orthophosphate (R00511, EC 3.1.3.5). Catalysed by 5'/3'-nucleotidase: surE.
CMP <=> CDP. ATP + CMP <=> ADP + CDP (R00512, EC 2.7.4.25). Catalysed by CMP/dCMP kinase: K0C01_01780.
dCMP => Deoxycytidine. dCMP + H2O <=> Deoxycytidine + Orthophosphate (R01664, EC 3.1.3.5). Catalysed by 5'/3'-nucleotidase: surE.
dCMP <=> dCDP. ATP + dCMP <=> ADP + dCDP (R01665, EC 2.7.4.25). Catalysed by CMP/dCMP kinase: K0C01_01780.
2'-Deoxy-5-hydroxymethylcytidine-5'-diphosphate => 2'-Deoxy-5-hydroxymethylcytidine-5'-triphosphate. 2'-Deoxy-5-hydroxymethylcytidine-5'-diphosphate + ATP <=> 2'-Deoxy-5-hydroxymethylcytidine-5'-triphosphate + ADP (R00139, EC 2.7.4.6). Catalysed by nucleoside-diphosphate kinase: ndk.
Deoxycytidine => Deoxyuridine. Deoxycytidine + H2O <=> Deoxyuridine + Ammonia (R02485, EC 3.5.4.5). Catalysed by cytidine deaminase: cdd (K0C01_12405).
dCTP => dUTP. dCTP + H2O <=> dUTP + Ammonia (R02325, EC 3.5.4.13). Catalysed by dCTP deaminase: dcd (K0C01_03180).
Cytidine => Uridine. Cytidine + H2O <=> Uridine + Ammonia (R01878, EC 3.5.4.5). Catalysed by cytidine deaminase: cdd.
3'-UMP => Uridine. 3'-UMP + H2O <=> Uridine + Orthophosphate (R01877, EC 3.1.3.6). Catalysed by 5'/3'-nucleotidase: surE.
3'-CMP => Cytidine. 3'-CMP + H2O <=> Cytidine + Orthophosphate (R02370, EC 3.1.3.6). Catalysed by 5'/3'-nucleotidase: surE.

[Modules complete in this genome]
De novo pyrimidine biosynthesis, glutamine (+ PRPP) => UMP (M00051)
Pyrimidine ribonucleotide biosynthesis, UMP => UDP/UTP,CDP/CTP (M00052)
